De Novo Triacylglycerol Biosynthesis TG(14:0/24:1(15Z)/18:1(11Z)) (SMP0016581, PW017456)

Organism: Homo sapiens
Category: Metabolic

Summary:
A triglyceride (TG, triacylglycerol, TAG, or triacylglyceride) is an ester derived from glycerol and three fatty acids. Triglycerides are the main constituents of body fat in humans and other animals, as well as vegetable fat. They are also present in the blood to enable the bidirectional transference of adipose fat and blood glucose from the liver, and are a major component of human skin oils. (Wikipedia) De novo biosynthesis of triglycerides is also known as the phosphatidic acid pathway, and it is mainly associated with the liver and adipose tissue. All membrane-localized enzymes are coloured dark green in the image. First, dihydroxyacetone phosphate (or glycerone phosphate) from glycolysis is used by the cytosolic enzyme glycerol-3-phosphate dehydrogenase [NAD(+)] to synthesize sn-glycerol 3-phosphate. Second, the mitochondrial outer membrane enzyme glycerol-3-phosphate acyltransferase esterifies an acyl-group to the sn-1 position of sn-glycerol 3-phosphate to form 1-acyl-sn-glycerol 3-phosphate (lysophosphatidic acid or LPA). The next three steps are localized to the endoplasmic reticulum membrane. The enzyme 1-acyl-sn-glycerol-3-phosphate acyltransferase converts LPA into phosphatidic acid (1,2-diacyl-sn-glycerol 3-phosphate) by esterifying an acyl-group to the sn-2 position of the glycerol backbone. Next, magnesium-dependent phosphatidate phosphatase catalyzes the conversion of phosphatidic acid into diacylglycerol. Last, the enzyme diacylglycerol O-acyltransferase synthesizes triacylglycerol from diacylglycerol and a fatty acyl-CoA.

Steps:
1. NADH + Dihydroxyacetone phosphate + Hydrogen Ion => NAD + Glycerol 3-phosphate; catalysed by Glycerol-3-phosphate dehydrogenase [NAD(+)], cytoplasmic (GPD1)
2. Tetradecanoyl-CoA + Glycerol 3-phosphate => Coenzyme A + LPA(14:0/0:0); catalysed by Glycerol-3-phosphate acyltransferase 1, mitochondrial (GPAM)
3. Nervonoyl-CoA + LPA(14:0/0:0) => Coenzyme A + PA(14:0/24:1(15Z)); catalysed by 1-acyl-sn-glycerol-3-phosphate acyltransferase alpha (AGPAT1)
4. PA(14:0/24:1(15Z)) + Water => DG(14:0/24:1(15Z)/0:0) + Phosphate; catalysed by Phosphatidate phosphatase LPIN1 (LPIN1)
5. DG(14:0/24:1(15Z)/0:0) + cis-Vaccenoyl-CoA => Coenzyme A + TG(14:0/24:1(15Z)/18:1(11Z)); catalysed by Diacylglycerol O-acyltransferase 1 (DGAT1)

Linked pathways:
Glycolysis via Dihydroxyacetone phosphate

Proteins:
Glycerol-3-phosphate acyltransferase 1, mitochondrial (GPAM, Q9HCL2); Glycerol-3-phosphate dehydrogenase [NAD(+)], cytoplasmic (GPD1, P21695); 1-acyl-sn-glycerol-3-phosphate acyltransferase alpha (AGPAT1, Q99943); Diacylglycerol O-acyltransferase 1 (DGAT1, O75907); Phosphatidate phosphatase LPIN1 (LPIN1, Q14693)

Metabolites:
Coenzyme A; DG(14:0/24:1(15Z)/0:0); Dihydroxyacetone phosphate; Glycerol 3-phosphate; Hydrogen Ion; LPA(14:0/0:0); NAD; NADH; Nervonoyl-CoA; PA(14:0/24:1(15Z)); Phosphate; TG(14:0/24:1(15Z)/18:1(11Z)); Tetradecanoyl-CoA; Water; cis-Vaccenoyl-CoA

References:
PMID 18238778, PMID 21873652, PMID 16214399, PMID 8944226, PMID 24549054, PMID 7772607, PMID 14702039, PMID 17974005